One subsystem of SRR9222274.asm1 (Gibbons-Lab/2021_microbiome_course_data), a genome-scale metabolic model of an organism or community that the file does not name: 8 reactions and 5 genes.
The model file names no subsystems; reactions are grouped by the subsystem or pathway that their identifiers have in BiGG, VMH, KEGG or MetaCyc, so a group may be only a fragment of its pathway.

1. A6PAG
   ATP + D-Galactose => ADP + D-Galactose 6-phosphate + H+  (cytosol)
   Genes: k141_165_17

2. A6PAG2
   ATP + Beta D-Galactose => ADP + D-Galactose 6-phosphate + H+  (cytosol)
   Genes: k141_165_17

3. ABFPT2
   ATP + Beta-D-fructose => ADP + D-Fructose 6-phosphate + H+  (cytosol)

4. CD6P
   CTP + D-Fructose 6-phosphate => CDP + D-Fructose 1,6-bisphosphate + H+  (cytosol)
   Genes: k141_195_54 or k141_1_65

5. ID6P
   D-Fructose 6-phosphate + ITP => D-Fructose 1,6-bisphosphate + H+ + IDP  (cytosol)
   Genes: k141_195_54 or k141_1_65

6. UTP:D-fructose-6-phosphate 1-phosphotransferase EC:2.7.1.11
   D-Fructose 6-phosphate + UTP => D-Fructose 1,6-bisphosphate + H+ + UDP  (cytosol)
   Genes: k141_195_54 or k141_1_65

7. D Fructose 1 phosphate D glyceraldehyde 3 phosphate lyase, EC 4.1.2.13
   D-Fructose 1-phosphate <=> Dihydroxyacetone phosphate + D-Glyceraldehyde  (cytosol)
   Genes: k141_101_105

8. D sorbitol dehydrogenase  D fructose producing, EC 1.1.1.14, 1.1.1.15
   NAD+ + D-Sorbitol => D-Fructose + H+ + NADH  (cytosol)
   Genes: k141_182_19

Genes: k141_165_17, k141_195_54, k141_1_65, k141_101_105, k141_182_19

Subsystem: Fructose and mannose metabolism